One subsystem of Gut microbiome atlas model msp_0412, a genome-scale metabolic model of [Bacteroides] sp. CAG:144 (metagenomic species pangenome msp_0412): 3 reactions.
The model file names no subsystems; reactions are grouped by the subsystem or pathway that their identifiers have in BiGG, VMH, KEGG or MetaCyc, so a group may be only a fragment of its pathway.

reaction | equation | compartment | EC | gene rule | PMID
retinol: NADP+ oxidoreductase | NADPH + H+ + Retinal → NADP + Retinol | cytosol | 1.1.1.-, 1.1.1.300 | - | -
11-cis-retinol: NADP+ oxidoreductase | NADPH + H+ + 11-cis-Retinal → NADP + 11-cis-Retinol | cytosol | 1.1.1.- | - | -
rxn11894 | NADP + 9-cis-Retinol ⇌ NADPH + H+ + 9-cis-Retinal | cytosol | 1.1.1.- | - | -

Subsystem: Retinol metabolism